Streptomycin biosynthesis - Synechocystis sp. PCC 6803 GT-S
KEGG pathway syy00521
Organism: Synechocystis sp. PCC 6803 GT-S (Prokaryotes > Bacteria > Cyanobacteriota > Synechocystis)
The steps and any description are KEGG's general ones. This genome's genes are matched to them by orthology.
Class: Metabolism > Biosynthesis of other secondary metabolites

Streptomycin is an aminocyclitol-aminoglycoside antibiotic produced by Streptomyces griseus. Streptomycin consists of aminocyclitol (streptidine), 6-deoxyhexose (streptose), and N-methyl-L-glucosamine moieties, which are formed by independent biosynthetic pathways. All of the moieties are derived from D-glucose. The streptidine moiety is synthesized via myo-inositol, which is then oxidized at C-1 and transaminated to give scyllo-inosamine. After phosphorylation, the compound is transamidinated by arginine. The same procedure is repeated at the C-3 position. The streptose moiety is made from D-glucose via a dTDP-glucose pathway. The exact biosynthetic route for the N-methyl-L-glucosamine moiety is unknown, though the biosynthetic gene cluster have been proposed.

[dTDP-L-Rha biosynthesis, Glc-1P => dTDP-L-Rha (module M00793, complete in this genome)]
1. D-Glucose 1-phosphate => dTDP-glucose. dTTP + D-Glucose 1-phosphate <=> Diphosphate + dTDP-glucose (R02328, EC 2.7.7.24). Catalysed by glucose-1-phosphate thymidylyltransferase: rfbA (SYNGTS_2253).
2. dTDP-glucose => dTDP-4-oxo-6-deoxy-D-glucose. dTDP-glucose <=> dTDP-4-oxo-6-deoxy-D-glucose + H2O (R06513, EC 4.2.1.46). Catalysed by dTDP-glucose 4,6-dehydratase: rfbB (SYNGTS_2556).
3. dTDP-4-oxo-6-deoxy-D-glucose <=> dTDP-4-dehydro-beta-L-rhamnose (R06514, EC 5.1.3.13). Catalysed by dTDP-4-dehydrorhamnose 3,5-epimerase: rfbC (SYNGTS_0327), rfbC (SYNGTS_2019).
4. dTDP-4-dehydro-beta-L-rhamnose => dTDP-L-rhamnose. dTDP-L-rhamnose + NADP+ <=> dTDP-4-dehydro-beta-L-rhamnose + NADPH + H+ (R02777, EC 1.1.1.133). Catalysed by dTDP-4-dehydrorhamnose reductase: rfbD (SYNGTS_0045).

[Further reactions]
D-Glucose 1-phosphate <=> D-Glucose 6-phosphate (R08639, EC 5.4.2.2). Catalysed by phosphoglucomutase: pgm (SYNGTS_3053).
1D-myo-Inositol 3-phosphate => myo-Inositol. 1D-myo-Inositol 3-phosphate + H2O <=> myo-Inositol + Orthophosphate (R01187, EC 3.1.3.25). Catalysed by myo-inositol-1(or 4)-monophosphatase: suhB (SYNGTS_1672), sll1329 (SYNGTS_2944).
D-Glucose => D-Glucose 6-phosphate. ATP + D-Glucose <=> ADP + D-Glucose 6-phosphate (R00299, EC 2.7.1.2). Catalysed by glucokinase: glk (SYNGTS_2649); glucokinase: xylR (SYNGTS_2068).

[Compounds on the reference map, across all species]
D-Glucose; D-Glucose 6-phosphate; D-Glucose 1-phosphate; myo-Inositol; Streptomycin; dTDP-4-dehydro-beta-L-rhamnose; 2,4,6/3,5-Pentahydroxycyclohexanone; dTDP-glucose; Streptidine 6-phosphate; Streptomycin 6-phosphate; 1-Amino-1-deoxy-scyllo-inositol; Dihydrostreptomycin 6-phosphate; 1-Amino-1-deoxy-scyllo-inositol 4-phosphate; 1-Guanidino-1-deoxy-scyllo-inositol 4-phosphate; 1D-1-Guanidino-3-amino-1,3-dideoxy-scyllo-inositol; dTDP-L-rhamnose; dTDP-L-dihydrostreptose; 1D-myo-Inositol 3-phosphate; 1-Guanidino-1-deoxy-scyllo-inositol; 1D-1-Guanidino-1-deoxy-3-dehydro-scyllo-inositol; O-(1->4)-alpha-L-Dihydrostreptosyl-streptidine 6-phosphate; NDP-N-methyl-L-glucosamine; N1-Amidinostreptamine 6-phosphate; dTDP-4-oxo-6-deoxy-D-glucose

[Modules complete in this genome]
dTDP-L-Rha biosynthesis, Glc-1P => dTDP-L-Rha (M00793)

[Drugs]
Streptomycin (INN)

[Related pathways]
Polyketide sugar unit biosynthesis
